Cardiolipin Biosynthesis CL(15:0/19:0/20:0/i-20:0) (PW223742)

Organism: Homo sapiens
Category: Metabolic

Summary:
Cardiolipin (CL) is an important component of the inner mitochondrial membrane where it constitutes about 20% of the total lipid composition. It is essential for the optimal function of numerous enzymes that are involved in mitochondrial energy metabolism (Wikipedia). Cardiolipin biosynthesis occurs mainly in the mitochondria, but there also exists an alternative synthesis route for CDP-diacylglycerol that takes place in the endoplasmic reticulum. This second route may supplement this pathway. All membrane-localized enzymes are coloured dark green in the image. First, dihydroxyacetone phosphate (or glycerone phosphate) from glycolysis is used by the cytosolic enzyme glycerol-3-phosphate dehydrogenase [NAD(+)] to synthesize sn-glycerol 3-phosphate. Second, the mitochondrial outer membrane enzyme glycerol-3-phosphate acyltransferase esterifies an acyl-group to the sn-1 position of sn-glycerol 3-phosphate to form 1-acyl-sn-glycerol 3-phosphate (lysophosphatidic acid or LPA). Third, the enzyme 1-acyl-sn-glycerol-3-phosphate acyltransferase converts LPA into phosphatidic acid (PA or 1,2-diacyl-sn-glycerol 3-phosphate) by esterifying an acyl-group to the sn-2 position of the glycerol backbone. PA is then transferred to the inner mitochondrial membrane to continue cardiolipin synthesis. Fourth, magnesium-dependent phosphatidate cytidylyltransferase catalyzes the conversion of PA into CDP-diacylglycerol. Fifth, CDP-diacylglycerol--glycerol-3-phosphate 3-phosphatidyltransferase synthesizes phosphatidylglycerophosphate (PGP). Sixth, phosphatidylglycerophosphatase and protein-tyrosine phosphatase dephosphorylates PGP to form phosphatidylglycerol (PG). Last, cardiolipin synthase catalyzes the synthesis of cardiolipin by transferring a phosphatidyl group from a second CDP-diacylglycerol to PG. It requires a divalent metal cation cofactor.

Proteins:
Glycerol-3-phosphate dehydrogenase [NAD(+)], cytoplasmic (GPD1, P21695); 1-Acyl-sn-glycerol-3-phosphate acyltransferase epsilon (AGPAT5, Q9NUQ2); Phosphatidate cytidylyltransferase 2 (CDS2, O95674); CDP-diacylglycerol--glycerol-3-phosphate 3-phosphatidyltransferase, mitochondrial (PGS1, Q32NB8); Phosphatidylglycerophosphatase and protein-tyrosine phosphatase 1 (PTPMT1, Q8WUK0); Cardiolipin synthase (CRLS1, Q9UJA2); Glycerol-3-phosphate acyltransferase

Genes in the diagram:
GPAM

Metabolites:
CDP-DG(15:0/15:0); Coenzyme A; Cytidine monophosphate; Cytidine triphosphate; Dihydroxyacetone phosphate; Glycerol 3-phosphate; Hydrogen Ion; LysoPA(15:0/0:0); NAD; NADH; Oleoyl-CoA; PA(15:0/15:0); PG(16:0/16:0); PGP(15:0/15:0); Phosphate; Pyrophosphate; Tetradecanoyl-CoA ; Water

Reactions among these elements:
1. Dihydroxyacetone phosphate + NADH => Glycerol 3-phosphate + NAD; catalysed by Glycerol-3-phosphate dehydrogenase [NAD(+)], cytoplasmic (GPD1)
2. CDP-DG(15:0/15:0) + Glycerol 3-phosphate => PGP(15:0/15:0) + Cytidine monophosphate; catalysed by CDP-diacylglycerol--glycerol-3-phosphate 3-phosphatidyltransferase, mitochondrial

References:
PMID 16678169, PMID 21173190, PMID 22409430, PMID 16460752